EMBL GEMs Clostridium aerotolerans DSM 5434: Fatty acid synthesis
Organism: Clostridium aerotolerans DSM 5434
3 reactions and 2 genes.
The model file names no subsystems; reactions are grouped by the subsystem or pathway that their identifiers have in BiGG, VMH, KEGG or MetaCyc, so a group may be only a fragment of its pathway.

1. B-ketoacyl synthetase (octadecanoate), EC 2.3.1.41
   Acetyl-CoA + 23 H+ + 8 Malonyl-CoA + 16 Nicotinamide adenine dinucleotide phosphate - reduced → 8 CO2 + 9 Coenzyme A + 7 H2O + 16 Nicotinamide adenine dinucleotide phosphate + Octadecanoate (n-C18:0)  (cytosol)
   Genes: WP_026891525.1 and WP_026891617.1

2. B-ketoacyl synthetase (n-C18:1)
   Acetyl-CoA + 22 H+ + 8 Malonyl-CoA + 15 Nicotinamide adenine dinucleotide phosphate - reduced → 8 CO2 + 9 Coenzyme A + 7 H2O + 15 Nicotinamide adenine dinucleotide phosphate + Octadecenoate (n-C18:1)  (cytosol)
   Genes: WP_026891525.1 and WP_026891617.1

3. B-ketoacyl synthetase (n-C16:1)
   Acetyl-CoA + 19 H+ + 7 Malonyl-CoA + 13 Nicotinamide adenine dinucleotide phosphate - reduced → 7 CO2 + 8 Coenzyme A + 6 H2O + Hexadecenoate (n-C16:1) + 13 Nicotinamide adenine dinucleotide phosphate  (cytosol)
   Genes: WP_026891525.1 and WP_026891617.1

Genes: WP_026891525.1, WP_026891617.1